One subsystem of Lactobacillus sakei strain Probio65 (Tjmoutinho/Lactobacillus), a genome-scale metabolic model of Latilactobacillus sakei: 6 reactions and 2 genes.
The model file names no subsystems; reactions are grouped by the subsystem or pathway that their identifiers have in BiGG, VMH, KEGG or MetaCyc, so a group may be only a fragment of its pathway.

- H2O + Taurochenodeoxycholate <=> Taurine + Chenodiol in the cytosol. chenodeoxycholoyltaurine amidohydrolase (EC 3.5.1.24, 3.5.1.74), encoded by 1599__SBML_DOT5SBML_DOT__peg_._84.
- H2O + Taurocholate <=> Taurine + Cholate in the cytosol. Taurocholate amidohydrolase (EC 3.5.1.24), encoded by 1599__SBML_DOT5SBML_DOT__peg_._84.
- H2O + Glycocholate <=> Glycine + Cholate in the cytosol. Glycocholate amidohydrolase (EC 3.5.1.24), encoded by 1599__SBML_DOT5SBML_DOT__peg_._84.
- H2O + Glycochenodeoxycholate <=> Glycine + Chenodiol in the cytosol. Glycochenodeoxycholate amidohydrolase (EC 3.5.1.24), encoded by 1599__SBML_DOT5SBML_DOT__peg_._84.
- Propionyl-CoA + Choloyl-CoA <=> CoA + 3alpha,7alpha,12alpha-Trihydroxy-5beta-24-oxocholestanoyl-CoA in the cytosol. 3alpha,7alpha,12alpha-trihydroxy-5beta-cholanoyl-CoA:propanoyl-CoA C-acyltransferase (EC 2.3.1.176), encoded by 1599__SBML_DOT5SBML_DOT__peg_._1152.
- Propionyl-CoA + Chenodeoxycholoyl-CoA <=> CoA + 3alpha,7alpha-Dihydroxy-5beta-24-oxocholestanoyl-CoA in the cytosol. Propanoyl-CoA:acetyl-CoA C-acyltransferase (EC 2.3.1.176), encoded by 1599__SBML_DOT5SBML_DOT__peg_._1152.

Subsystem: Primary bile acid biosynthesis